chitin degradation II (Vibrio) in an organism or community that the file does not name
Subsystem of bsubtilis (hollowjellyfish0405/GEM-Analysis-gapseq-AlphaGEM-Zebrafish), a genome-scale metabolic model of an organism or community that the file does not name. It holds 8 reactions and 1 gene.

reaction | equation | compartment | EC | gene rule | PMID
chitobiose N-acetylglucosaminohydrolase | H2O + Chitobiose -> 2 N-Acetyl-D-glucosamine | cytosol | 3.2.1.52, 3.2.1.29, 3.2.1.30 | sp_P40406_P40406 | -
beta-D-Galactosyl-1,4-beta-D-glucosylceramide N-acetylhexosaminohydrolase | H2O + GA2 -> LacCer + N-Acetyl-D-chondrosamine | cytosol | 3.2.1.52, 3.2.1.29, 3.2.1.30 | sp_P40406_P40406 | -
Trihexosylceramide N-acetylhexosaminohydrolase | H2O + Globoside -> N-Acetyl-D-chondrosamine + Trihexosylceramide | cytosol | 3.2.1.52, 3.2.1.29, 3.2.1.30 | sp_P40406_P40406 | -
N-Acetyl-D-galactosaminyl-(N-acetylneuraminyl)-D-galactosyl-D- glucosylceramide N-acetylhexosaminohydrolase | H2O + GM2 -> N-Acetyl-D-chondrosamine + GM3 | cytosol | 3.2.1.52, 3.2.1.29, 3.2.1.30 | sp_P40406_P40406 | -
chitobiose N-acetylglucosaminohydrolase | H2O + Chitobiose -> 2 N-Acetyl-beta-D-glucosamine | cytosol | 3.2.1.52, 3.2.1.29, 3.2.1.30 | sp_P40406_P40406 | -
beta-D-Galactosyl-1,4-beta-D-glucosylceramide N-acetylhexosaminohydrolase | H2O + GA2 -> LacCer + N-Acetyl-beta-D-galactosamine | cytosol | 3.2.1.52, 3.2.1.29, 3.2.1.30 | sp_P40406_P40406 | -
Trihexosylceramide N-acetylhexosaminohydrolase | H2O + Globoside -> Trihexosylceramide + N-Acetyl-beta-D-galactosamine | cytosol | 3.2.1.52, 3.2.1.29, 3.2.1.30 | sp_P40406_P40406 | -
N-Acetyl-D-galactosaminyl-(N-acetylneuraminyl)-D-galactosyl-D- glucosylceramide N-acetylhexosaminohydrolase | H2O + GM2 -> GM3 + N-Acetyl-beta-D-galactosamine | cytosol | 3.2.1.52, 3.2.1.29, 3.2.1.30 | sp_P40406_P40406 | -